Lysine metabolism in Staphylococcus aureus M1
Subsystem of AGORA2 Staphylococcus aureus M1, a genome-scale metabolic model of Staphylococcus aureus M1, version 2.01. It holds 8 reactions and 9 genes.

reaction | equation | compartment | EC | gene rule | PMID
4HTHDS: 4-hydroxy-tetrahydrodipicolinate synthase | L-Aspartate 4-semialdehyde + Pyruvate <-> 4-hydroxy-tetrahydrodipicolinate + H2O + H+ | cytosol | - | 1305598.3.1293.peg | -
4HTHDR: 4-hydroxy-tetrahydrodipicolinate reductase | 4-hydroxy-tetrahydrodipicolinate + H+ + NADH <-> H2O + NAD+ + 2,3,4,5-Tetrahydrodipicolinate | cytosol | - | 1305598.3.1294.peg | -
26DAPLLATi: L,L-diaminopimelate aminotransferase (irreversible) | L-glutamate + H2O + H+ + 2,3,4,5-Tetrahydrodipicolinate -> LL-2,6-Diaminoheptanedioate + 2-Oxoglutarate | cytosol | - | 1305598.3.1295.peg | -
DAPE: diaminopimelate epimerase | LL-2,6-Diaminoheptanedioate <-> meso-2,6-Diaminoheptanedioate | cytosol | 5.1.1.7 | BN843_RS06925 | -
DAPDC: diaminopimelate decarboxylase | meso-2,6-Diaminoheptanedioate + H+ -> CO2 + L-lysine | cytosol | 4.1.1.20 | 1305598.3.1665_21.peg | -
LYSDC: lysine decarboxylase | H+ + L-lysine -> 1,5-Diaminopentane + CO2 | cytosol | 4.1.1.18 | BN843_RS02430 | -
ACEDIPIT: Acetyl-L,L-diaminopimelate aminotransferase | 2-Oxoglutarate + N6-Acetyl-LL-2,6-diaminoheptanedioate <-> N Acetyl L 2 amino 6 oxopimelate + L-glutamate | cytosol | 2.6.1.- | 1305598.3.1296.peg or 1305598.3.531.peg | -
DAPDAi: N-acetyl-L,L-diaminopimelate deacetylase irreversible | H2O + N6-Acetyl-LL-2,6-diaminoheptanedioate -> LL-2,6-Diaminoheptanedioate + Acetate | cytosol | - | 1305598.3.1297_18.peg | -

Genes: 1305598.3.1295.peg, 1305598.3.1294.peg, 1305598.3.1293.peg, 1305598.3.1296.peg, 1305598.3.531.peg, 1305598.3.1297_18.peg, 1305598.3.1665_21.peg, BN843_RS06925, BN843_RS02430